2576376.3 (emmamglass/PATHGENN): Glycerophospholipid metabolism
Organism: Streptococcus sp. 1643
11 reactions and 8 genes.
The model file names no subsystems; reactions are grouped by the subsystem or pathway that their identifiers have in BiGG, VMH, KEGG or MetaCyc, so a group may be only a fragment of its pathway.
Gene identifiers with a prefix, such as lbl:LBL_1850, appear to be sequence matches in KEGG and can belong to other species.

reaction | equation | compartment | EC | gene rule | PMID
Phsophatidyl-L-serine carboxy-lyase | ps_BS + H+ <=> Phosphatidylethanolamine + CO2 | cytosol | 4.1.1.65 | lbl:LBL_1850 | -
CTP:phosphatidate cytidyltransferase | CTP + 1,2-diacyl-sn-glycerol 3-phosphate <=> CDP-diacylglycerol + PPi | cytosol | 2.7.7.41 | stv:V470_08750 | -
CDPdiacylglycerol:sn-glycerol-3-phosphate 3-phosphatidyltransferase | Glycerol-3-phosphate + CDP-diacylglycerol <=> CMP + H+ + Phosphatidylglycerophosphate | cytosol | 2.7.8.5 | stv:V470_09730 | -
Phosphatidylglycerophosphate phosphohydrolase | Phosphatidylglycerophosphate + H2O <=> Phosphate + Phosphatidylglycerol | cytosol | 3.1.3.27 | stg:MGAS15252_1403 | -
cardiolipin synthase | 2 Phosphatidylglycerol <=> Cardiolipin + Glycerol | cytosol | 2.7.8.- | sor:SOR_1788 | -
Glycerophosphodiester phosphodiesterase (Glycerophosphoethanolamine) | Glycerophosphoethanolamine + H2O => Aminoethanol + H+ + Glycerol-3-phosphate | cytosol | 3.1.4.2, 3.1.4.46 | stv:V470_05130 | -
Glycerol-3-Phosphate Oxidase | O2 + Glycerol-3-phosphate => H2O2 + Glycerone-phosphate | cytosol | 1.1.3.21 | sor:SOR_1916 | -
1.1.1.8-RXN | NAD + Glycerol-3-phosphate <=> NADH + H+ + Glycerone-phosphate | cytosol | 1.1.1.8, 1.1.1.94 | stv:V470_00685 | -
Glycerol-3-Phosphate Dehydrogenase (Nad(P)+)-(Nadp) | NADP + Glycerol-3-phosphate <=> NADPH + H+ + Glycerone-phosphate | cytosol | 1.1.1.94 | stv:V470_00685 | -
CTP:sn-glycerol-3-phosphate cytidylyltransferase | CTP + Glycerol-3-phosphate <=> PPi + CDPglycerol | cytosol | 2.7.7.39 | - | -
Sn-Glycero-3-Phosphocholine Glycerophosphohydrolase | Glycerophosphocholine + H2O => Choline + H+ + Glycerol-3-phosphate | cytosol | 3.1.4.2, 3.1.4.46 | stv:V470_05130 | -

Genes: sor:SOR_1916, lbl:LBL_1850, stv:V470_08750, stv:V470_05130, stg:MGAS15252_1403, sor:SOR_1788, stv:V470_09730, stv:V470_00685